A KEGG organism pathway
Organism: Rickettsia slovaca 13-B (Prokaryotes > Bacteria > Alphaproteobacteria > Rickettsia)
The steps and any description are KEGG's general ones. This genome's genes are matched to them by orthology.

Reactions:
Dhurrin => (S)-4-Hydroxymandelonitrile. Dhurrin + H2O <=> (S)-4-Hydroxymandelonitrile + beta-D-Glucose (R10035, EC 3.2.1.21). Catalysed by beta-glucosidase: Rsl_1241.
Glycine <=> L-Serine. 5,10-Methylenetetrahydrofolate + Glycine + H2O <=> Tetrahydrofolate + L-Serine (R00945, EC 2.1.2.1). Catalysed by glycine hydroxymethyltransferase: glyA (Rsl_1320).
Prunasin => Mandelonitrile. Prunasin + H2O <=> Mandelonitrile + D-Glucose (R02558, EC 3.2.1.21). Catalysed by beta-glucosidase: Rsl_1241.
Amygdalin => Prunasin. Prunasin + D-Glucose <=> Amygdalin + H2O (R02985, EC 3.2.1.21). Catalysed by beta-glucosidase: Rsl_1241.
Lotaustralin => (2R)-2-Hydroxy-2-methylbutanenitrile. Lotaustralin + H2O <=> (2R)-2-Hydroxy-2-methylbutanenitrile + beta-D-Glucose (R10039, EC 3.2.1.21). Catalysed by beta-glucosidase: Rsl_1241.
Linamarin => Acetone cyanohydrin. Linamarin + H2O <=> Acetone cyanohydrin + beta-D-Glucose (R10040, EC 3.2.1.21). Catalysed by beta-glucosidase: Rsl_1241.

The pathway described above: Cyanoamino acid metabolism - Rickettsia slovaca 13-B
KEGG pathway rsv00460
Class: Metabolism > Metabolism of other amino acids
